Pathway: Biosynthesis of secondary metabolites - Streptococcus intermedius JTH08
KEGG pathway sie01110
Organism: Streptococcus intermedius JTH08 (Prokaryotes > Bacteria > Bacilli > Streptococcus)
Genes are placed on KEGG's reference pathway by orthology. The organism may not use every step.
Class: Pathway map

[Threonine biosynthesis, aspartate => homoserine => threonine (module M00018, complete in this genome)]
Step 1: L-Aspartate <=> 4-Phospho-L-aspartate. ATP + L-Aspartate <=> ADP + 4-Phospho-L-aspartate (R00480, EC 2.7.2.4). Catalysed by aspartate kinase: lysC (SCIM_0270).
Step 2: 4-Phospho-L-aspartate <=> L-Aspartate 4-semialdehyde. L-Aspartate 4-semialdehyde + Orthophosphate + NADP+ <=> 4-Phospho-L-aspartate + NADPH + H+ (R02291, EC 1.2.1.11). Catalysed by aspartate-semialdehyde dehydrogenase: asd (SCIM_0972).
Step 3: L-Aspartate 4-semialdehyde <=> L-Homoserine. L-Homoserine + NAD+ <=> L-Aspartate 4-semialdehyde + NADH + H+ (R01773, EC 1.1.1.3). Catalysed by homoserine dehydrogenase: thrA (SCIM_0945). Alternatively: L-Homoserine + NADP+ <=> L-Aspartate 4-semialdehyde + NADPH + H+ (R01775, EC 1.1.1.3). Catalysed by homoserine dehydrogenase: thrA.
Step 4: L-Homoserine <=> O-Phospho-L-homoserine. ATP + L-Homoserine <=> ADP + O-Phospho-L-homoserine (R01771, EC 2.7.1.39). Catalysed by homoserine kinase: thrB (SCIM_0944).
Step 5: O-Phospho-L-homoserine <=> L-Threonine. O-Phospho-L-homoserine + H2O <=> L-Threonine + Orthophosphate (R01466, EC 4.2.3.1). Catalysed by threonine synthase: thrC (SCIM_0085).

[dTDP-L-Rha biosynthesis, Glc-1P => dTDP-L-Rha (module M00793, complete in this genome)]
Step 1: D-Glucose 1-phosphate <=> dTDP-glucose. dTTP + D-Glucose 1-phosphate <=> Diphosphate + dTDP-glucose (R02328, EC 2.7.7.24). Catalysed by glucose-1-phosphate thymidylyltransferase: rmlA (SCIM_0665).
Step 2: dTDP-glucose <=> dTDP-4-oxo-6-deoxy-D-glucose. dTDP-glucose <=> dTDP-4-oxo-6-deoxy-D-glucose + H2O (R06513, EC 4.2.1.46). Catalysed by dTDP-glucose 4,6-dehydratase: rmlB (SCIM_0667).
Step 3: dTDP-4-oxo-6-deoxy-D-glucose <=> dTDP-4-dehydro-beta-L-rhamnose (R06514, EC 5.1.3.13). Catalysed by dTDP-4-dehydrorhamnose 3,5-epimerase: rmlC (SCIM_0666).
Step 4: dTDP-4-dehydro-beta-L-rhamnose <=> dTDP-L-rhamnose. dTDP-L-rhamnose + NADP+ <=> dTDP-4-dehydro-beta-L-rhamnose + NADPH + H+ (R02777, EC 1.1.1.133). Catalysed by dTDP-4-dehydrorhamnose reductase: SCIM_0654.

[C10-C20 isoprenoid biosynthesis, bacteria (module M00364, complete in this genome)]
Step 1: Dimethylallyl diphosphate + Isopentenyl diphosphate <=> Geranyl diphosphate. Dimethylallyl diphosphate + Isopentenyl diphosphate <=> Diphosphate + Geranyl diphosphate (R01658, EC 2.5.1.1). Catalysed by geranylgeranyl diphosphate synthase, type II: ispA (SCIM_1177).
Step 2: Geranyl diphosphate + Isopentenyl diphosphate <=> trans,trans-Farnesyl diphosphate. Geranyl diphosphate + Isopentenyl diphosphate <=> Diphosphate + trans,trans-Farnesyl diphosphate (R02003, EC 2.5.1.10). Catalysed by geranylgeranyl diphosphate synthase, type II: ispA.
Step 3: trans,trans-Farnesyl diphosphate + Isopentenyl diphosphate <=> Geranylgeranyl diphosphate. trans,trans-Farnesyl diphosphate + Isopentenyl diphosphate <=> Diphosphate + Geranylgeranyl diphosphate (R02061, EC 2.5.1.29). Catalysed by geranylgeranyl diphosphate synthase, type II: ispA.

[Cysteine biosynthesis, serine => cysteine (module M00021, complete in this genome)]
Step 1: L-Serine <=> O-Acetyl-L-serine. L-Serine + Acetyl-CoA <=> O-Acetyl-L-serine + CoA (R00586, EC 2.3.1.30). Catalysed by serine O-acetyltransferase: cysE (SCIM_1382).
Step 2: O-Acetyl-L-serine + Hydrogen sulfide <=> L-Cysteine. O-Acetyl-L-serine + Hydrogen sulfide <=> L-Cysteine + Acetate (R00897, EC 2.5.1.47). Catalysed by cysteine synthase: cysK (SCIM_0390).

[Lysine biosynthesis, DAP aminotransferase pathway, aspartate => lysine (module M00527, partly present)]
Step 1: L-Aspartate <=> 4-Phospho-L-aspartate. Reaction R00480 (lysC), as in step 1 of module M00018.
Step 2: 4-Phospho-L-aspartate <=> L-Aspartate 4-semialdehyde. Reaction R02291 (asd), as in step 2 of module M00018.
Step 3: L-Aspartate 4-semialdehyde <=> (2S,4S)-4-Hydroxy-2,3,4,5-tetrahydrodipicolinate. L-Aspartate 4-semialdehyde + Pyruvate <=> (2S,4S)-4-Hydroxy-2,3,4,5-tetrahydrodipicolinate + H2O (R10147, EC 4.3.3.7). Catalysed by 4-hydroxy-tetrahydrodipicolinate synthase: dapA (SCIM_0971).
Step 4: (2S,4S)-4-Hydroxy-2,3,4,5-tetrahydrodipicolinate <=> 2,3,4,5-Tetrahydrodipicolinate. 2,3,4,5-Tetrahydrodipicolinate + NAD+ + H2O <=> (2S,4S)-4-Hydroxy-2,3,4,5-tetrahydrodipicolinate + NADH + H+ (R04198, EC 1.17.1.8). Catalysed by 4-hydroxy-tetrahydrodipicolinate reductase: dapB (SCIM_1084). Alternatively: 2,3,4,5-Tetrahydrodipicolinate + NADP+ + H2O <=> (2S,4S)-4-Hydroxy-2,3,4,5-tetrahydrodipicolinate + NADPH + H+ (R04199, EC 1.17.1.8). Catalysed by 4-hydroxy-tetrahydrodipicolinate reductase: dapB.
Step 5: 2,3,4,5-Tetrahydrodipicolinate <=> LL-2,6-Diaminoheptanedioate. Reaction R07613. No gene is listed for this step.
Step 6: LL-2,6-Diaminoheptanedioate <=> meso-2,6-Diaminoheptanedioate. Reaction R02735. No gene is listed for this step.
Step 7: meso-2,6-Diaminoheptanedioate <=> L-Lysine. meso-2,6-Diaminoheptanedioate <=> L-Lysine + CO2 (R00451, EC 4.1.1.20). Catalysed by diaminopimelate decarboxylase: lysA (SCIM_1214).

[Shikimate pathway, phosphoenolpyruvate + erythrose-4P => chorismate (module M00022, partly present)]
Step 1: Phosphoenolpyruvate + D-Erythrose 4-phosphate <=> 2-Dehydro-3-deoxy-D-arabino-heptonate 7-phosphate. Phosphoenolpyruvate + D-Erythrose 4-phosphate + H2O <=> 2-Dehydro-3-deoxy-D-arabino-heptonate 7-phosphate + Orthophosphate (R01826, EC 2.5.1.54). Catalysed by 3-deoxy-7-phosphoheptulonate synthase: SCIM_1294.
Step 2: 2-Dehydro-3-deoxy-D-arabino-heptonate 7-phosphate <=> 3-Dehydroquinate. 2-Dehydro-3-deoxy-D-arabino-heptonate 7-phosphate <=> 3-Dehydroquinate + Orthophosphate (R03083, EC 4.2.3.4). Catalysed by 3-dehydroquinate synthase: aroB (SCIM_0617).
Step 3: 3-Dehydroquinate <=> 3-Dehydroshikimate. 3-Dehydroquinate <=> 3-Dehydroshikimate + H2O (R03084, EC 4.2.1.10). Catalysed by 3-dehydroquinate dehydratase I: aroD (SCIM_0615).
Step 4: 3-Dehydroshikimate <=> Shikimate. Reaction R02413. No gene is listed for this step.
Step 5: Shikimate <=> Shikimate 3-phosphate. ATP + Shikimate <=> ADP + Shikimate 3-phosphate (R02412, EC 2.7.1.71). Catalysed by shikimate kinase: aroK (SCIM_0624).
Step 6: Shikimate 3-phosphate <=> 5-O-(1-Carboxyvinyl)-3-phosphoshikimate. Phosphoenolpyruvate + Shikimate 3-phosphate <=> Orthophosphate + 5-O-(1-Carboxyvinyl)-3-phosphoshikimate (R03460, EC 2.5.1.19). Catalysed by 3-phosphoshikimate 1-carboxyvinyltransferase: aroA (SCIM_0623).
Step 7: 5-O-(1-Carboxyvinyl)-3-phosphoshikimate <=> Chorismate. 5-O-(1-Carboxyvinyl)-3-phosphoshikimate <=> Chorismate + Orthophosphate (R01714, EC 4.2.3.5). Catalysed by chorismate synthase: aroC (SCIM_0618).

[C5 isoprenoid biosynthesis, mevalonate pathway (module M00095, partly present)]
Step 1: Acetyl-CoA <=> Acetoacetyl-CoA. Reaction R00238. No gene is listed for this step.
Step 2: Acetoacetyl-CoA + Acetyl-CoA <=> (S)-3-Hydroxy-3-methylglutaryl-CoA. (S)-3-Hydroxy-3-methylglutaryl-CoA + CoA <=> Acetyl-CoA + H2O + Acetoacetyl-CoA (R01978, EC 2.3.3.10). Catalysed by hydroxymethylglutaryl-CoA synthase: mvaS (SCIM_0186).
Step 3: (S)-3-Hydroxy-3-methylglutaryl-CoA <=> (R)-Mevalonate. Reaction R02082. No gene is listed for this step.
Step 4: (R)-Mevalonate <=> (R)-5-Phosphomevalonate. ATP + (R)-Mevalonate <=> ADP + (R)-5-Phosphomevalonate (R02245, EC 2.7.1.36). Catalysed by mevalonate kinase: mvaK1 (SCIM_0181).
Step 5: (R)-5-Phosphomevalonate <=> (R)-5-Diphosphomevalonate. ATP + (R)-5-Phosphomevalonate <=> ADP + (R)-5-Diphosphomevalonate (R03245, EC 2.7.4.2). Catalysed by phosphomevalonate kinase: SCIM_0183.
Step 6: (R)-5-Diphosphomevalonate <=> Isopentenyl diphosphate. ATP + (R)-5-Diphosphomevalonate <=> ADP + Orthophosphate + Isopentenyl diphosphate + CO2 (R01121, EC 4.1.1.33). Catalysed by diphosphomevalonate decarboxylase: mvaD (SCIM_0182).
Step 7: Isopentenyl diphosphate <=> Dimethylallyl diphosphate (R01123, EC 5.3.3.2). Catalysed by isopentenyl-diphosphate Delta-isomerase: fni (SCIM_0184).

[Trehalose biosynthesis, D-glucose-1P => trehalose (module M00565, partly present)]
Step 1: D-Glucose 1-phosphate <=> ADP-glucose. ATP + D-Glucose 1-phosphate <=> Diphosphate + ADP-glucose (R00948, EC 2.7.7.27). Catalysed by glucose-1-phosphate adenylyltransferase: glgD (SCIM_1115), glgC (SCIM_1116).
Step 2: ADP-glucose <=> Amylose. ADP-glucose + Amylose <=> ADP + Amylose (R02421, EC 2.4.1.21). Catalysed by starch synthase: glgA (SCIM_1114).
Step 3: Amylose <=> Starch (R02110, EC 2.4.1.18). Catalysed by 1,4-alpha-glucan branching enzyme: glgB (SCIM_1117).
Step 4: Starch <=> Maltodextrin. Reaction R11261. No gene is listed for this step.
Step 5: Maltodextrin <=> 1-alpha-D-[(1->4)-alpha-D-Glucosyl](n-1)-alpha-D-glucopyranoside. Reaction R01824. No gene is listed for this step.
Step 6: 1-alpha-D-[(1->4)-alpha-D-Glucosyl](n-1)-alpha-D-glucopyranoside <=> alpha,alpha-Trehalose. Reaction R11256. No gene is listed for this step.

[Ornithine-ammonia cycle (module M00978, partly present)]
Step 1: Ammonia <=> L-Glutamine. ATP + L-Glutamate + Ammonia <=> ADP + Orthophosphate + L-Glutamine (R00253, EC 6.3.1.2). Catalysed by glutamine synthetase: glnA (SCIM_1499).
Step 2: L-Glutamine <=> Carbamoyl phosphate. 2 ATP + L-Glutamine + HCO3- + H2O <=> 2 ADP + Orthophosphate + L-Glutamate + Carbamoyl phosphate (R00575, EC 6.3.5.5). Catalysed by carbamoyl-phosphate synthase large subunit: carB (SCIM_0779); carbamoyl-phosphate synthase small subunit: pyrA (SCIM_0778).
Step 3: Carbamoyl phosphate <=> L-Citrulline. Carbamoyl phosphate + L-Ornithine <=> Orthophosphate + L-Citrulline (R01398, EC 2.1.3.3). Catalysed by ornithine carbamoyltransferase: SCIM_0507.
Step 4: L-Citrulline <=> N-(L-Arginino)succinate. Reaction R01954. No gene is listed for this step.
Step 5: N-(L-Arginino)succinate <=> L-Arginine. Reaction R01086. No gene is listed for this step.
Step 6: L-Arginine <=> CO2 + Ammonia. Reaction R13308. No gene is listed for this step.

[Further reactions]
- (S)-3-Hydroxy-3-methylglutaryl-CoA <=> (R)-Mevalonate. (R)-Mevalonate + CoA + 2 NAD+ <=> (S)-3-Hydroxy-3-methylglutaryl-CoA + 2 NADH + 2 H+ (R02081, EC 1.1.1.88). Catalysed by hydroxymethylglutaryl-CoA reductase: mvaA (SCIM_0185).
- Pyruvate <=> (S)-2-Acetolactate. (S)-2-Acetolactate + CO2 <=> 2 Pyruvate (R00226, EC 2.2.1.6). Catalysed by acetolactate synthase I/II/III large subunit: alsS (SCIM_1130).
- 3-Methyl-2-oxobutanoic acid <=> L-Valine. L-Valine + 2-Oxoglutarate <=> 3-Methyl-2-oxobutanoic acid + L-Glutamate (R01214, EC 2.6.1.42). Catalysed by branched-chain amino acid aminotransferase: SCIM_0826.
- 2-Oxobutanoate <=> (S)-2-Aceto-2-hydroxybutanoate. Pyruvate + 2-Oxobutanoate <=> (S)-2-Aceto-2-hydroxybutanoate + CO2 (R08648, EC 2.2.1.6). Catalysed by acetolactate synthase I/II/III large subunit: alsS.
- (S)-3-Methyl-2-oxopentanoic acid <=> L-Isoleucine. L-Isoleucine + 2-Oxoglutarate <=> (S)-3-Methyl-2-oxopentanoic acid + L-Glutamate (R02199, EC 2.6.1.42). Catalysed by branched-chain amino acid aminotransferase: SCIM_0826.
- L-Histidinol phosphate <=> L-Histidinol. L-Histidinol phosphate + H2O <=> L-Histidinol + Orthophosphate (R03013, EC 3.1.3.15). Catalysed by histidinol-phosphatase (PHP family): SCIM_0226, SCIM_0810.
- Protoporphyrin <=> Heme. Protoporphyrin + Fe2+ <=> Heme + 2 H+ (R00310, EC 4.98.1.1). Catalysed by protoporphyrin/coproporphyrin ferrochelatase: hemH (SCIM_0982).
- 2-Phosphoglycolate <=> Glycolate. 2-Phosphoglycolate + H2O <=> Glycolate + Orthophosphate (R01334, EC 3.1.3.18). Catalysed by phosphoglycolate phosphatase: SCIM_1685.
- Glycine <=> L-Serine. 5,10-Methylenetetrahydrofolate + Glycine + H2O <=> Tetrahydrofolate + L-Serine (R00945, EC 2.1.2.1). Catalysed by glycine hydroxymethyltransferase: glyA (SCIM_0861).
- 5-Amino-6-(5'-phospho-D-ribitylamino)uracil <=> 5-Amino-6-(1-D-ribitylamino)uracil. 5-Amino-6-(5'-phospho-D-ribitylamino)uracil + H2O <=> 5-Amino-6-(1-D-ribitylamino)uracil + Orthophosphate (R07280, EC 3.1.3.104). Catalysed by 5-amino-6-(5-phospho-D-ribitylamino)uracil phosphatase: SCIM_0290.
- Riboflavin <=> FMN. ATP + Riboflavin <=> ADP + FMN (R00549, EC 2.7.1.26). Catalysed by riboflavin kinase / FMN adenylyltransferase: mreA (SCIM_1050).
- FMN <=> FAD. ATP + FMN <=> Diphosphate + FAD (R00161, EC 2.7.7.2). Catalysed by riboflavin kinase / FMN adenylyltransferase: mreA.
- D-Fructose 6-phosphate <=> D-Mannose 6-phosphate. D-Mannose 6-phosphate <=> D-Fructose 6-phosphate (R00772, EC 5.3.1.8). Catalysed by mannose-6-phosphate isomerase: pmi (SCIM_1305).
- L-Methionine <=> S-Adenosyl-L-methionine. Orthophosphate + Diphosphate + S-Adenosyl-L-methionine <=> ATP + L-Methionine + H2O (R00177, EC 2.5.1.6). Catalysed by S-adenosylmethionine synthetase: metK (SCIM_0906).
- 2-Dehydropantoate <=> (R)-Pantoate. (R)-Pantoate + NADP+ <=> 2-Dehydropantoate + NADPH + H+ (R02472, EC 1.1.1.169). Catalysed by 2-dehydropantoate 2-reductase: SCIM_0895.
- Prephenate <=> Phenylpyruvate. Prephenate <=> Phenylpyruvate + H2O + CO2 (R01373, EC 4.2.1.51). Catalysed by prephenate dehydratase: pheA (SCIM_0625).
- L-Arogenate <=> L-Phenylalanine. L-Arogenate <=> L-Phenylalanine + H2O + CO2 (R00691, EC 4.2.1.51). Catalysed by prephenate dehydratase: pheA.
- trans,trans-Farnesyl diphosphate <=> di-trans,poly-cis-Undecaprenyl diphosphate. trans,trans-Farnesyl diphosphate + 8 Isopentenyl diphosphate <=> di-trans,poly-cis-Undecaprenyl diphosphate + 8 Diphosphate (R06447, EC 2.5.1.31). Catalysed by undecaprenyl diphosphate synthase: uppS (SCIM_1477).
- Acyl-carrier protein + Malonyl-CoA <=> Malonyl-[acyl-carrier protein]. Malonyl-CoA + Acyl-carrier protein <=> CoA + Malonyl-[acyl-carrier protein] (R01626, EC 2.3.1.39). Catalysed by [acyl-carrier-protein] S-malonyltransferase: fabD (SCIM_0275).
- Acetyl-CoA <=> Malonyl-CoA. ATP + Acetyl-CoA + HCO3- <=> ADP + Orthophosphate + Malonyl-CoA (R00742, EC 6.4.1.2). Catalysed by acetyl-CoA carboxylase, biotin carboxylase subunit: accC (SCIM_0280); acetyl-CoA carboxylase carboxyl transferase subunit alpha: accA (SCIM_0282); acetyl-CoA carboxylase carboxyl transferase subunit beta: accD (SCIM_0281); acetyl-CoA carboxylase biotin carboxyl carrier protein: accB (SCIM_0278).
- Malonyl-CoA <=> Dodecanoyl-[acyl-carrier protein]. Malonyl-CoA + Acetyl-CoA <=> Dodecanoyl-[acyl-carrier protein] (R11671). Catalysed by 3-oxoacyl-[acyl-carrier protein] reductase: fabG (SCIM_0276), fabG (SCIM_0472); [acyl-carrier-protein] S-malonyltransferase: fabD.
- Oxaloacetate <=> Phosphoenolpyruvate. ATP + Oxaloacetate <=> ADP + Phosphoenolpyruvate + CO2 (R00341, EC 4.1.1.49). Catalysed by phosphoenolpyruvate carboxykinase (ATP): pckA (SCIM_0418).
- Pyruvate <=> Phosphoenolpyruvate. ATP + Pyruvate <=> ADP + Phosphoenolpyruvate (R00200, EC 2.7.1.40). Catalysed by pyruvate kinase: pykF (SCIM_1063).
- Pyruvate <=> Acetyl-CoA. 2 Reduced ferredoxin + Acetyl-CoA + CO2 + 2 H+ <=> 2 Oxidized ferredoxin + Pyruvate + CoA (R01196, EC 1.2.7.1). Catalysed by pyruvate-ferredoxin/flavodoxin oxidoreductase: SCIM_0646.
- Dimethylallyl diphosphate <=> tRNA containing 6-isopentenyladenosine. Dimethylallyl diphosphate + tRNA adenine <=> Diphosphate + tRNA containing 6-isopentenyladenosine (R01122, EC 2.5.1.75). Catalysed by tRNA dimethylallyltransferase: miaA (SCIM_1075).
- (S)-2-Acetolactate <=> (R)-Acetoin. (S)-2-Acetolactate <=> (R)-Acetoin + CO2 (R02948, EC 4.1.1.5). Catalysed by acetolactate decarboxylase: aldB (SCIM_1129).
- L-Valine <=> 3-Methyl-2-oxobutanoic acid. L-Valine + Pyruvate <=> 3-Methyl-2-oxobutanoic acid + L-Alanine (R01215, EC 2.6.1.66). Catalysed by alanine-synthesizing transaminase: SCIM_1285.
- L-Glutamate <=> N-Acetyl-L-glutamate. Acetyl-CoA + L-Glutamate <=> CoA + N-Acetyl-L-glutamate (R00259, EC 2.3.1.1). Catalysed by N-acetylglutamate synthase: SCIM_0108.
- 3-Phospho-D-glycerate <=> 3-Phospho-D-glyceroyl phosphate. ATP + 3-Phospho-D-glycerate <=> ADP + 3-Phospho-D-glyceroyl phosphate (R01512, EC 2.7.2.3). Catalysed by phosphoglycerate kinase: pgk (SCIM_1504).
- L-Serine <=> Pyruvate. L-Serine <=> Pyruvate + Ammonia (R00220, EC 4.3.1.17). Catalysed by L-serine dehydratase: sdaB (SCIM_1683), sdaA (SCIM_1684).
- L-Serine <=> O-Phospho-L-serine. O-Phospho-L-serine + H2O <=> L-Serine + Orthophosphate (R00582, EC 3.1.3.3). Catalysed by phosphoserine phosphatase: serB (SCIM_0996).
- L-Cystathionine <=> L-Homocysteine. L-Cystathionine + H2O <=> L-Homocysteine + Ammonia + Pyruvate (R01286, EC 4.4.1.13). Catalysed by cysteine-S-conjugate beta-lyase: SCIM_0955; cysteine-S-conjugate beta-lyase: SCIM_0431.
- 2-Oxo-5-methylthiopentanoic acid <=> Homomethionine. 2-Oxo-5-methylthiopentanoic acid + L-Amino acid <=> Homomethionine + 2-Oxo acid (R08622, EC 2.6.1.-). Catalysed by branched-chain amino acid aminotransferase: SCIM_0826.
- L-Homocysteine <=> L-Methionine. 5-Methyltetrahydropteroyltri-L-glutamate + L-Homocysteine <=> Tetrahydropteroyltri-L-glutamate + L-Methionine (R04405, EC 2.1.1.14). Catalysed by 5-methyltetrahydropteroyltriglutamate--homocysteine methyltransferase: metE (SCIM_0238).
- D-Glycerate <=> 2-Phospho-D-glycerate. D-Glycerate + ATP <=> 2-Phospho-D-glycerate + ADP (R08572, EC 2.7.1.165). Catalysed by glycerate 2-kinase: grk (SCIM_0995).
- 2-Phospho-D-glycerate <=> Phosphoenolpyruvate. 2-Phospho-D-glycerate <=> Phosphoenolpyruvate + H2O (R00658, EC 4.2.1.11). Catalysed by enolase 1/2/3: eno (SCIM_0814).
- 2-Phospho-D-glycerate <=> 3-Phospho-D-glycerate (R01518, EC 5.4.2.11). Catalysed by 2,3-bisphosphoglycerate-dependent phosphoglycerate mutase: gpmA (SCIM_1166), SCIM_1563.
- Ammonia <=> Carbamoyl phosphate. ATP + Ammonia + HCO3- <=> ADP + Carbamoyl phosphate + H2O (R00150, EC 2.7.2.2). Catalysed by carbamate kinase: arcC (SCIM_0508).
- Ammonia <=> L-Glutamine. L-Glutamine + H2O <=> L-Glutamate + Ammonia (R00256, EC 6.3.5.5). Catalysed by carbamoyl-phosphate synthase large subunit: carB; carbamoyl-phosphate synthase small subunit: pyrA.
- ATP + Glycerol <=> ADP + sn-Glycerol 3-phosphate (R00847, EC 2.7.1.30). Catalysed by glycerol kinase: glpK (SCIM_0134).
- Links Glycerol and Glycerone. Glycerol + NAD+ <=> Glycerone + NADH + H+ (R01034, EC 1.1.1.6). Catalysed by glycerol dehydrogenase: gldA (SCIM_0564).
- Phosphatidate <=> CDP-diacylglycerol. CDP-diacylglycerol + H2O <=> CMP + Phosphatidate (R01797, EC 3.6.1.26). Catalysed by CDP-diacylglycerol pyrophosphatase: SCIM_0240.
- Phosphatidate <=> CDP-diacylglycerol. CTP + Phosphatidate <=> Diphosphate + CDP-diacylglycerol (R01799, EC 2.7.7.41). Catalysed by phosphatidate cytidylyltransferase: cdsA (SCIM_1476).
- Phosphatidate <=> 1-Acyl-sn-glycerol 3-phosphate. Phosphatidate + CoA <=> 1-Acyl-sn-glycerol 3-phosphate + Acyl-CoA (R02241, EC 2.3.1.51). Catalysed by 1-acyl-sn-glycerol-3-phosphate acyltransferase: plsC (SCIM_0583).
- 1,2-Diacyl-sn-glycerol <=> Phosphatidate. ATP + 1,2-Diacyl-sn-glycerol <=> ADP + Phosphatidate (R02240, EC 2.7.1.107). Catalysed by diacylglycerol kinase (ATP): SCIM_0893.
- ADP <=> ATP. ATP + NDP <=> ADP + Nucleoside triphosphate (R00331, EC 2.7.4.6). Catalysed by nucleoside-diphosphate kinase: ndk (SCIM_0728).
- sn-Glycerol 3-phosphate <=> Glycerone phosphate. sn-Glycerol 3-phosphate + NAD+ <=> Glycerone phosphate + NADH + H+ (R00842, EC 1.1.1.94). Catalysed by glycerol-3-phosphate dehydrogenase (NAD(P)+): gpsA (SCIM_1521).
- sn-Glycerol 3-phosphate <=> Glycerone phosphate. sn-Glycerol 3-phosphate + NADP+ <=> Glycerone phosphate + NADPH + H+ (R00844, EC 1.1.1.94). Catalysed by glycerol-3-phosphate dehydrogenase (NAD(P)+): gpsA.
- sn-Glycerol 3-phosphate <=> 1-Acyl-sn-glycerol 3-phosphate. Acyl phosphate + sn-Glycerol 3-phosphate <=> 1-Acyl-sn-glycerol 3-phosphate + Orthophosphate (R12241, EC 2.3.1.275). Catalysed by acyl phosphate:glycerol-3-phosphate acyltransferase: SCIM_0823.
- D-Ribulose 5-phosphate <=> D-Xylulose 5-phosphate (R01529, EC 5.1.3.1). Catalysed by ribulose-phosphate 3-epimerase: rpe (SCIM_0146).
- D-Fructose 6-phosphate <=> D-Fructose 1,6-bisphosphate. ATP + D-Fructose 6-phosphate <=> ADP + D-Fructose 1,6-bisphosphate (R00756, EC 2.7.1.11). Catalysed by 6-phosphofructokinase 1: pfk (SCIM_1064).
- D-Fructose 1,6-bisphosphate <=> Glycerone phosphate + D-Glyceraldehyde 3-phosphate (R01068, EC 4.1.2.13). Catalysed by fructose-bisphosphate aldolase, class II: fbaA (SCIM_0325).
- D-Glyceraldehyde 3-phosphate <=> Glycerone phosphate (R01015, EC 5.3.1.1). Catalysed by triosephosphate isomerase (TIM): tpiA (SCIM_0605), SCIM_1699.
- D-Glyceraldehyde 3-phosphate <=> 3-Phospho-D-glyceroyl phosphate. D-Glyceraldehyde 3-phosphate + Orthophosphate + NAD+ <=> 3-Phospho-D-glyceroyl phosphate + NADH + H+ (R01061, EC 1.2.1.12). Catalysed by glyceraldehyde 3-phosphate dehydrogenase (phosphorylating): gapA (SCIM_0156).
- D-Glyceraldehyde 3-phosphate + D-Fructose 6-phosphate <=> D-Erythrose 4-phosphate + D-Xylulose 5-phosphate. D-Fructose 6-phosphate + D-Glyceraldehyde 3-phosphate <=> D-Erythrose 4-phosphate + D-Xylulose 5-phosphate (R01067, EC 2.2.1.1). Catalysed by transketolase: tkt (SCIM_1479).
- D-Glyceraldehyde 3-phosphate + Sedoheptulose 7-phosphate <=> D-Xylulose 5-phosphate + D-Ribose 5-phosphate. Sedoheptulose 7-phosphate + D-Glyceraldehyde 3-phosphate <=> D-Ribose 5-phosphate + D-Xylulose 5-phosphate (R01641, EC 2.2.1.1). Catalysed by transketolase: tkt.
- D-Ribose 5-phosphate <=> 5-Phospho-alpha-D-ribose 1-diphosphate. ATP + D-Ribose 5-phosphate <=> AMP + 5-Phospho-alpha-D-ribose 1-diphosphate (R01049, EC 2.7.6.1). Catalysed by ribose-phosphate pyrophosphokinase: prsA (SCIM_0017), prs (SCIM_1035).
- D-Ribose 5-phosphate <=> D-Ribulose 5-phosphate (R01056, EC 5.3.1.6). Catalysed by ribose 5-phosphate isomerase A: SCIM_0609.
- D-Fructose 6-phosphate <=> D-Fructose 1,6-bisphosphate. D-Fructose 1,6-bisphosphate + H2O <=> D-Fructose 6-phosphate + Orthophosphate (R00762, EC 3.1.3.11). Catalysed by fructose-1,6-bisphosphatase III: fbp (SCIM_0688).
- L-Arginine <=> L-Citrulline. L-Arginine + H2O <=> L-Citrulline + Ammonia (R00552, EC 3.5.3.6). Catalysed by arginine deiminase: arcA (SCIM_0506).
- Prephenate <=> 3-(4-Hydroxyphenyl)pyruvate. Prephenate + NAD+ <=> 3-(4-Hydroxyphenyl)pyruvate + CO2 + NADH + H+ (R01728, EC 1.3.1.12). Catalysed by prephenate dehydrogenase: tyrA (SCIM_0621).
- D-Glucose 1-phosphate <=> alpha-D-Glucose 6-phosphate (R00959, EC 5.4.2.2). Catalysed by phosphoglucomutase: pgm (SCIM_1027), SCIM_1092.
- alpha-D-Glucose 6-phosphate <=> beta-D-Glucose 6-phosphate (R02739, EC 5.3.1.9). Catalysed by glucose-6-phosphate isomerase: pgi (SCIM_0133).
- beta-D-Glucose 6-phosphate <=> D-Glucono-1,5-lactone 6-phosphate. beta-D-Glucose 6-phosphate + NADP+ <=> D-Glucono-1,5-lactone 6-phosphate + NADPH + H+ (R02736, EC 1.1.1.363, 1.1.1.49). Catalysed by glucose-6-phosphate 1-dehydrogenase: gdh (SCIM_1020).
- D-Glucono-1,5-lactone 6-phosphate <=> 6-Phospho-D-gluconate. D-Glucono-1,5-lactone 6-phosphate + H2O <=> 6-Phospho-D-gluconate (R02035, EC 3.1.1.31). Catalysed by 6-phosphogluconolactonase: SCIM_0546.
- 6-Phospho-D-gluconate <=> D-Ribulose 5-phosphate. 6-Phospho-D-gluconate + NADP+ <=> D-Ribulose 5-phosphate + CO2 + NADPH + H+ (R01528, EC 1.1.1.44). Catalysed by 6-phosphogluconate dehydrogenase: gnd (SCIM_1237).
- 6-Phospho-D-gluconate <=> D-Ribulose 5-phosphate. 6-Phospho-D-gluconate + NAD+ <=> D-Ribulose 5-phosphate + CO2 + NADH + H+ (R10221, EC 1.1.1.343). Catalysed by 6-phosphogluconate dehydrogenase: gnd.
- beta-D-Glucose 6-phosphate <=> D-Glucono-1,5-lactone 6-phosphate. beta-D-Glucose 6-phosphate + NAD+ <=> D-Glucono-1,5-lactone 6-phosphate + NADH + H+ (R10907, EC 1.1.1.363). Catalysed by glucose-6-phosphate 1-dehydrogenase: gdh.
- alpha-D-Glucose 6-phosphate <=> beta-D-Fructose 6-phosphate (R02740, EC 5.3.1.9). Catalysed by glucose-6-phosphate isomerase: pgi.
- alpha-D-Glucose 6-phosphate <=> D-Fructose 6-phosphate (R13199, EC 5.3.1.9). Catalysed by glucose-6-phosphate isomerase: pgi.
- D-Glucose 1-phosphate <=> D-Glucose 6-phosphate (R08639, EC 5.4.2.2). Catalysed by phosphoglucomutase: pgm, SCIM_1092.
- D-Glucose 6-phosphate <=> D-Glucose. ATP + D-Glucose <=> ADP + D-Glucose 6-phosphate (R00299, EC 2.7.1.2). Catalysed by glucokinase: gki (SCIM_0780).
- D-Glucose 6-phosphate <=> D-Fructose 6-phosphate (R00771, EC 5.3.1.9). Catalysed by glucose-6-phosphate isomerase: pgi.
- 1D-myo-Inositol 3-phosphate <=> myo-Inositol. 1D-myo-Inositol 3-phosphate + H2O <=> myo-Inositol + Orthophosphate (R01187, EC 3.1.3.25). Catalysed by myo-inositol-1(or 4)-monophosphatase: SCIM_1047.
- Starch <=> D-Glucose 1-phosphate. Starch + Orthophosphate <=> Amylose + D-Glucose 1-phosphate (R02111, EC 2.4.1.1). Catalysed by glycogen phosphorylase: glgP (SCIM_1113), malP (SCIM_1627); 4-alpha-glucanotransferase: malQ (SCIM_1628); pullulanase: SCIM_0892, SCIM_1634.
- Starch <=> Maltose + Dextrin. Starch <=> Dextrin + Maltose (R02112, EC 3.2.1.1). Catalysed by alpha-amylase: amy (SCIM_0786).
- Maltodextrin <=> Maltose. Maltodextrin + H2O <=> Maltose (R11262, EC 3.2.1.1). Catalysed by alpha-amylase: amy.
- Fe-coproporphyrin III <=> Coproporphyrin III. Fe-coproporphyrin III + 2 H+ <=> Coproporphyrin III + Fe2+ (R11329, EC 4.99.1.9). Catalysed by protoporphyrin/coproporphyrin ferrochelatase: hemH.
- Aminofructose 6-phosphate <=> Iminoerythrose 4-phosphate. Aminofructose 6-phosphate + D-Ribose 5-phosphate <=> Iminoerythrose 4-phosphate + Sedoheptulose 7-phosphate (R06590, EC 2.2.1.1). Catalysed by transketolase: tkt.
- AMP <=> ADP. ATP + AMP <=> 2 ADP (R00127, EC 2.7.4.3). Catalysed by adenylate kinase: adk (SCIM_1534).
- IMP <=> 1-(5'-Phosphoribosyl)-5-formamido-4-imidazolecarboxamide. IMP + H2O <=> 1-(5'-Phosphoribosyl)-5-formamido-4-imidazolecarboxamide (R01127, EC 3.5.4.10). Catalysed by phosphoribosylaminoimidazolecarboxamide formyltransferase / IMP cyclohydrolase: purH (SCIM_0028).
- IMP <=> Xanthosine 5'-phosphate. IMP + NAD+ + H2O <=> Xanthosine 5'-phosphate + NADH + H+ (R01130, EC 1.1.1.205). Catalysed by IMP dehydrogenase: guaB (SCIM_1696).
- Xanthosine 5'-phosphate <=> Xanthine. Xanthosine 5'-phosphate + Diphosphate <=> Xanthine + 5-Phospho-alpha-D-ribose 1-diphosphate (R02142, EC 2.4.2.22, 2.4.2.8). Catalysed by hypoxanthine phosphoribosyltransferase: hpt (SCIM_0010); xanthine phosphoribosyltransferase: SCIM_0854.
- Xanthosine <=> Xanthine. Xanthosine + Orthophosphate <=> Xanthine + alpha-D-Ribose 1-phosphate (R02297, EC 2.4.2.1). Catalysed by purine-nucleoside phosphorylase: SCIM_0610; purine-nucleoside phosphorylase: SCIM_0611.
- L-Asparagine <=> L-Aspartate. L-Asparagine + H2O <=> L-Aspartate + Ammonia (R00485, EC 3.5.1.1). Catalysed by L-asparaginase: ansB (SCIM_1289).
- (S)-Lactate <=> Pyruvate. (S)-Lactate + NAD+ <=> Pyruvate + NADH + H+ (R00703, EC 1.1.1.27). Catalysed by L-lactate dehydrogenase: SCIM_0829.
- Ethanol <=> Acetaldehyde. Ethanol + NAD+ <=> Acetaldehyde + NADH + H+ (R00754, EC 1.1.1.1). Catalysed by acetaldehyde dehydrogenase / alcohol dehydrogenase: adhE (SCIM_0062); alcohol dehydrogenase, propanol-preferring: adh (SCIM_0289).
- 5-Phosphoribosylamine <=> 5-Phospho-alpha-D-ribose 1-diphosphate. 5-Phosphoribosylamine + Diphosphate + L-Glutamate <=> L-Glutamine + 5-Phospho-alpha-D-ribose 1-diphosphate + H2O (R01072, EC 2.4.2.14). Catalysed by amidophosphoribosyltransferase: purF (SCIM_0024).
- L-Leucine <=> 4-Methyl-2-oxopentanoate. L-Leucine + 2-Oxoglutarate <=> 4-Methyl-2-oxopentanoate + L-Glutamate (R01090, EC 2.6.1.42). Catalysed by branched-chain amino acid aminotransferase: SCIM_0826.
- alpha-D-Glucose <=> beta-D-Glucose (R01602, EC 5.1.3.3). Catalysed by aldose 1-epimerase: galM (SCIM_0052).
- beta-D-Glucose <=> beta-D-Glucose 6-phosphate. ATP + beta-D-Glucose <=> ADP + beta-D-Glucose 6-phosphate (R01600, EC 2.7.1.2). Catalysed by glucokinase: gki.
- Apo-[acyl-carrier protein] <=> Acyl-carrier protein. CoA + Apo-[acyl-carrier protein] <=> Adenosine 3',5'-bisphosphate + Acyl-carrier protein (R01625, EC 2.7.8.7). Catalysed by holo-[acyl-carrier protein] synthase: SCIM_1293.
- alpha-D-Glucose <=> alpha-D-Glucose 6-phosphate. ATP + alpha-D-Glucose <=> ADP + alpha-D-Glucose 6-phosphate (R01786, EC 2.7.1.2). Catalysed by glucokinase: gki.
- N6-Acetyl-LL-2,6-diaminoheptanedioate <=> LL-2,6-Diaminoheptanedioate. N6-Acetyl-LL-2,6-diaminoheptanedioate + H2O <=> Acetate + LL-2,6-Diaminoheptanedioate (R02733, EC 3.5.1.47). Catalysed by N-acetyldiaminopimelate deacetylase: hipO (SCIM_1514).
- (R,R)-Butane-2,3-diol <=> (R)-Acetoin. (R,R)-Butane-2,3-diol + NAD+ <=> (R)-Acetoin + NADH + H+ (R02946, EC 1.1.1.4). Catalysed by (R,R)-butanediol dehydrogenase / meso-butanediol dehydrogenase / diacetyl reductase: SCIM_1277.
- 5-Phosphoribosylamine <=> 5'-Phosphoribosylglycinamide. ATP + 5-Phosphoribosylamine + Glycine <=> ADP + Orthophosphate + 5'-Phosphoribosylglycinamide (R04144, EC 6.3.4.13). Catalysed by phosphoribosylamine---glycine ligase: purD (SCIM_0033).
- 5'-Phosphoribosylglycinamide <=> 5'-Phosphoribosyl-N-formylglycinamide. 10-Formyltetrahydrofolate + 5'-Phosphoribosylglycinamide <=> Tetrahydrofolate + 5'-Phosphoribosyl-N-formylglycinamide (R04325, EC 2.1.2.2). Catalysed by phosphoribosylglycinamide formyltransferase 1: purN (SCIM_0026).
- 5'-Phosphoribosyl-N-formylglycinamide <=> 2-(Formamido)-N1-(5'-phosphoribosyl)acetamidine. ATP + 5'-Phosphoribosyl-N-formylglycinamide + L-Glutamine + H2O <=> ADP + Orthophosphate + 2-(Formamido)-N1-(5'-phosphoribosyl)acetamidine + L-Glutamate (R04463, EC 6.3.5.3). Catalysed by phosphoribosylformylglycinamidine synthase: SCIM_0022.
- 2-(Formamido)-N1-(5'-phosphoribosyl)acetamidine <=> Aminoimidazole ribotide. ATP + 2-(Formamido)-N1-(5'-phosphoribosyl)acetamidine <=> ADP + Orthophosphate + Aminoimidazole ribotide (R04208, EC 6.3.3.1). Catalysed by phosphoribosylformylglycinamidine cyclo-ligase: purM (SCIM_0025).
- Aminoimidazole ribotide <=> 5-Carboxyamino-1-(5-phospho-D-ribosyl)imidazole. ATP + Aminoimidazole ribotide + HCO3- <=> ADP + Orthophosphate + 5-Carboxyamino-1-(5-phospho-D-ribosyl)imidazole (R07404, EC 6.3.4.18). Catalysed by 5-(carboxyamino)imidazole ribonucleotide synthase: purK (SCIM_0036).
- 5-Carboxyamino-1-(5-phospho-D-ribosyl)imidazole <=> 1-(5-Phospho-D-ribosyl)-5-amino-4-imidazolecarboxylate (R07405, EC 5.4.99.18). Catalysed by 5-(carboxyamino)imidazole ribonucleotide mutase: purE (SCIM_0035).
- 1-(5-Phospho-D-ribosyl)-5-amino-4-imidazolecarboxylate <=> 1-(5'-Phosphoribosyl)-5-amino-4-(N-succinocarboxamide)-imidazole. ATP + 1-(5-Phospho-D-ribosyl)-5-amino-4-imidazolecarboxylate + L-Aspartate <=> ADP + Orthophosphate + 1-(5'-Phosphoribosyl)-5-amino-4-(N-succinocarboxamide)-imidazole (R04591, EC 6.3.2.6). Catalysed by phosphoribosylaminoimidazole-succinocarboxamide synthase: SCIM_0021.
- 1-(5'-Phosphoribosyl)-5-amino-4-(N-succinocarboxamide)-imidazole <=> 1-(5'-Phosphoribosyl)-5-amino-4-imidazolecarboxamide. 1-(5'-Phosphoribosyl)-5-amino-4-(N-succinocarboxamide)-imidazole <=> Fumarate + 1-(5'-Phosphoribosyl)-5-amino-4-imidazolecarboxamide (R04559, EC 4.3.2.2). Catalysed by adenylosuccinate lyase: purB (SCIM_0043).
- 1-(5'-Phosphoribosyl)-5-amino-4-imidazolecarboxamide <=> 1-(5'-Phosphoribosyl)-5-formamido-4-imidazolecarboxamide. 10-Formyltetrahydrofolate + 1-(5'-Phosphoribosyl)-5-amino-4-imidazolecarboxamide <=> Tetrahydrofolate + 1-(5'-Phosphoribosyl)-5-formamido-4-imidazolecarboxamide (R04560, EC 2.1.2.3). Catalysed by phosphoribosylaminoimidazolecarboxamide formyltransferase / IMP cyclohydrolase: purH.
- N6-Acetyl-LL-2,6-diaminoheptanedioate <=> N-Acetyl-L-2-amino-6-oxopimelate. N6-Acetyl-LL-2,6-diaminoheptanedioate + 2-Oxoglutarate <=> N-Acetyl-L-2-amino-6-oxopimelate + L-Glutamate (R04467, EC 2.6.1.-). Catalysed by aminotransferase: araT (SCIM_0018).
- meso-2,3-Butanediol <=> (S)-Acetoin. meso-2,3-Butanediol + NAD+ <=> (S)-Acetoin + NADH + H+ (R10504, EC 1.1.1.-). Catalysed by (R,R)-butanediol dehydrogenase / meso-butanediol dehydrogenase / diacetyl reductase: SCIM_1277.
- UDP-glucose <=> D-Glucose 1-phosphate. UTP + D-Glucose 1-phosphate <=> Diphosphate + UDP-glucose (R00289, EC 2.7.7.9). Catalysed by UTP--glucose-1-phosphate uridylyltransferase: galU (SCIM_1522).
- D-Fructose <=> D-Fructose 6-phosphate. ATP + D-Fructose <=> ADP + D-Fructose 6-phosphate (R00760, EC 2.7.1.4). Catalysed by fructokinase: scrK (SCIM_1315).
- Sucrose <=> D-Fructose. Sucrose + H2O <=> D-Fructose + D-Glucose (R00801, EC 3.2.1.26). Catalysed by beta-fructofuranosidase: SCIM_1181, scrB (SCIM_1318).
- Sinigrin-6-phosphate + H2O <=> Allyl isothiocyanate + Sulfate + D-Glucose 6-phosphate (R13792, EC 3.2.1.86). Catalysed by 6-phospho-beta-glucosidase: bglA (SCIM_0223), bglA (SCIM_0516), SCIM_1308.

[Other genes on the map]
- ppdK (SCIM_0685): pyruvate phosphate dikinase [K01006; EC 2.7.9.1]
- plsX (SCIM_0020): fatty acid/phospholipid synthesis protein [K03621; EC 2.3.1.274]

[Modules complete in this genome]
- Cysteine biosynthesis, serine => cysteine (M00021)
- C10-C20 isoprenoid biosynthesis, bacteria (M00364)
- Threonine biosynthesis, aspartate => homoserine => threonine (M00018)
- dTDP-L-Rha biosynthesis, Glc-1P => dTDP-L-Rha (M00793)
